One subsystem of AGORA2 Staphylococcus aureus M0478, a genome-scale metabolic model of Staphylococcus aureus M0478, version 2.01: 9 reactions and 6 genes.

- H2O + Lactose 6-phosphate <=> 6-Phospho-D-galactose + D-glucose in the cytosol. 6-phospho-beta-galactosidase (EC 3.2.1.85), no gene assigned.
- H2O + Lactose 6-phosphate <=> 6-Phospho-D-galactose + beta D-glucose in the cytosol. 6-phospho-beta-galactosidase (EC 3.2.1.85), encoded by U19_RS14350. MetaNetX MNXR59466.
- 6-Phospho-D-galactose <=> D-Tagatose 6-phosphate in the cytosol. galactose-6-phosphate isomerase (EC 5.3.1.26), no gene assigned. MetaNetX MNXR55526.
- Galactitol 1-phosphate + NAD+ <=> H+ + NADH + D-Tagatose 6-phosphate in the cytosol. Galactitol-1-phosphate dehydrogenase (EC 1.1.1.251), encoded by U19_RS04720. MetaNetX MNXR2713.
- ATP + D-Galactose => ADP + D-galactopyranose 1-phosphate + H+ in the cytosol. Galactokinase (EC 2.7.1.6), no gene assigned. MetaNetX MNXR32659.
- D-galactopyranose 1-phosphate + UDPglucose <=> D-Glucose 1-phosphate + UDP-D-galactose(2-) in the cytosol. UDPglucose-Hexose-1-Phosphate Uridylyltransferase (EC 2.7.7.12), no gene assigned. KEGG R00955; MetaNetX MNXR105090.
- D-Glucose 1-phosphate + H+ + UTP <=> Diphosphate + UDPglucose in the cytosol. UTP-Glucose-1-Phosphate Uridylyltransferase (EC 2.7.7.9), encoded by U19_RS15850. MetaNetX MNXR69105.
- UDPglucose <=> UDP-D-galactose(2-) in the cytosol. UDPglucose 4-Epimerase (EC 5.1.3.2), encoded by U19_RS04125 or U19_RS04300. KEGG R00291; MetaNetX MNXR105057.
- D-Tagatose 1,6-biphosphate <=> Dihydroxyacetone phosphate + Glyceraldehyde 3-phosphate in the cytosol. Tagatose-bisphosphate aldolase (EC 4.1.2.40), encoded by U19_RS14365. MetaNetX MNXR51075.

Subsystem: Galactose metabolism